Path2Models BMID000000140448: Xylene degradation
Organism: Coriobacterium glomerans (strain ATCC 49209 / DSM 20642 / JCM 10262 / PW2)
3 reactions and 2 genes.
The model assigns no subsystems; reactions are grouped by the KEGG pathway of their KEGG reaction, so a group may be only a fragment of its pathway. Arrows are two-way because the pipeline did not curate directions.

reaction | equation | compartment | EC | gene rule | PMID
MNXR353_i: acetaldehyde:NAD+ oxidoreductase (CoA-acetylating) | H(+) + NADH(2-) + acetyl-CoA(4-) <-> CoA + acetaldehyde + NAD(+) | intracellular | 1.2.1.10 | Corgl_1066 or MetaCyc_GH6A_1095_MONOMER | -
MNXR55808_i: R05297 | 2-Hydroxy-cis-hex-2,4-dienoate + H2O <-> 4-hydroxy-2-oxohexanoate | intracellular | 4.2.1.132, 4.2.1.80 | - | -
MNXR2998_i: R05298 | pyruvate + propanal <-> 4-hydroxy-2-oxohexanoate | intracellular | 4.1.3.-, 4.1.3.39 | - | -

Genes: Corgl_1066, MetaCyc_GH6A_1095_MONOMER